bg11-EX_photon_e:478.046-control_6h_30Context_Model (extrevaro/e-merlin): Membrane Lipid Metabolism
Organism: an organism or community that the file does not name
5 reactions and 9 genes.
The model file names no subsystems; reactions are grouped by the subsystem or pathway that their identifiers have in BiGG, VMH, KEGG or MetaCyc, so a group may be only a fragment of its pathway.

1. Acetyl-CoA C-acetyltransferase, EC 2.3.1.9
   2 Acetyl-CoA -> Acetoacetyl-CoA + CoA  (cytosol)
   Genes: SGL_RS08620

2. Acetyl-CoA carboxylase, EC 6.4.1.2
   ATP C10H12N5O13P3 + Acetyl-CoA + Bicarbonate <-> ADP C10H12N5O10P2 + H+ + Malonyl CoA C24H33N7O19P3S + Phosphate  (cytosol)
   Genes: SGL_RS12910 and SGL_RS13735 and SGL_RS13980 and SGL_RS17700

3. Malonyl-CoA-ACP transacylase, EC 2.3.1.-, 2.3.1.0, 2.3.1.39
   Acyl carrier protein + Malonyl CoA C24H33N7O19P3S <-> Malonyl-[acyl-carrier protein] + CoA  (cytosol)
   Genes: SGL_RS05440

4. Beta-ketoacyl-ACP synthase, EC 2.3.1.-, 2.3.1.179, 2.3.1.180
   H+ + Malonyl-[acyl-carrier protein] + Acetyl-ACP -> Acetoacetyl-ACP + Acyl carrier protein + CO2  (cytosol)
   Genes: SGL_RS05665 or SGL_RS09325 or SGL_RS09720

5. Beta-ketoacyl-ACP synthase (2), EC 2.3.1.180
   H+ + Malonyl-[acyl-carrier protein] + Acetyl-CoA -> Acetoacetyl-ACP + CO2 + CoA  (cytosol)
   Genes: SGL_RS05665 or SGL_RS09720

Genes: SGL_RS08620, SGL_RS12910, SGL_RS13735, SGL_RS13980, SGL_RS17700, SGL_RS05665, SGL_RS09325, SGL_RS09720, SGL_RS05440